Histidine metabolism in Gemella sanguinis (metagenomic species pangenome msp_0974c)
Subsystem of Gut microbiome atlas model msp_0974c, a genome-scale metabolic model of Gemella sanguinis (metagenomic species pangenome msp_0974c). It holds 4 reactions.
The model file names no subsystems; reactions are grouped by the subsystem or pathway that their identifiers have in BiGG, VMH, KEGG or MetaCyc, so a group may be only a fragment of its pathway.

1. L-Histidinol-phosphate phosphohydrolase, EC 3.1.3.15
   H2O + L-histidinol-phosphate -> Phosphate + H+ + L-Histidinol  (cytosol)

2. 5-Amino-2-oxopentanoate:2-oxoglutarate aminotransferase, EC 2.6.1.9
   2-Oxoglutarate + L-histidinol-phosphate <-> L-Glutamate + imidazole acetol-phosphate  (cytosol)

3. Imidazole acetaldehyde:NAD+ oxidoreductase, EC 1.2.1.3
   H2O + NAD + Imidazole acetaldehyde -> NADH + 2 H+ + 4-Imidazoleacetate  (cytosol)

4. Imidazole-glycerol-3-phosphate synthase, EC 2.4.2.-, 4.1.3.-, 4.3.2.10
   L-Glutamine + phosphoribulosylformimino-AICAR-phosphate -> L-Glutamate + H+ + D-erythro-imidazol-glycerol-phosphate + AICAR  (cytosol)